Lactobacillus paracasei strain TK1501 (Tjmoutinho/Lactobacillus): Glyoxylate and dicarboxylate metabolism
Organism: Lacticaseibacillus paracasei
7 reactions and 10 genes.
The model file names no subsystems; reactions are grouped by the subsystem or pathway that their identifiers have in BiGG, VMH, KEGG or MetaCyc, so a group may be only a fragment of its pathway.

1. glycine synthase, EC 1.4.4.2, 1.8.1.4, 2.1.2.10
   NAD + Glycine + Tetrahydrofolate ⇌ NADH + CO2 + NH3 + 5-10-Methylenetetrahydrofolate  (cytosol)
   Genes: 1597_._127_._peg_._1759

2. 4-hydroxy-2-oxoglutarate glyoxylate-lyase (pyruvate-forming), EC 4.1.3.16, 4.1.3.42
   4-Hydroxy-2-oxoglutarate ⇌ Pyruvate + Glyoxalate  (cytosol)
   Genes: ((1597_._127_._peg_._2680 or 1597_._127_._peg_._2681 or 1597_._127_._peg_._2727 or 1597_._127_._peg_._60) and (1597_._127_._peg_._2727 or 1597_._127_._peg_._60)) or (1597_._127_._peg_._2727 or 1597_._127_._peg_._60)

3. Glycolate:NADP+ oxidoreductase, EC 1.1.1.26, 1.1.1.79
   NADP + Glycolate ⇌ NADPH + Glyoxalate + H+  (cytosol)
   Genes: 1597_._127_._peg_._229 and 1597_._127_._peg_._229

4. Glycolate:NAD+ oxidoreductase, EC 1.1.1.26, 1.1.1.29, 1.1.99.14
   NAD + Glycolate ⇌ NADH + Glyoxalate + H+  (cytosol)
   Genes: (1597_._127_._peg_._229 and 1597_._127_._peg_._229) or 1597_._127_._peg_._229

5. 2-Phosphoglycolate phosphohydrolase, EC 3.1.3.18
   H2O + 2-Phosphoglycolate → Phosphate + Glycolate  (cytosol)
   Genes: 1597_._127_._peg_._718

6. hydroxypyruvate carboxy-lyase (glycolaldehyde-forming), EC 4.1.1.40
   H+ + Hydroxypyruvate ⇌ CO2 + Glycolaldehyde  (cytosol)
   Genes: 1597_._127_._peg_._1215 or 1597_._127_._peg_._1216

7. glycolaldehyde:NAD+ oxidoreductase, EC 1.2.1.21
   H2O + NAD + Glycolaldehyde → NADH + 2 H+ + Glycolate  (cytosol)
   Genes: 1597_._127_._peg_._2370